One subsystem of 384a_03182016 (cdanielmachado/kefir_paper), a genome-scale metabolic model of an organism or community that the file does not name: 4 reactions and 1 gene.
The model file names no subsystems; reactions are grouped by the subsystem or pathway that their identifiers have in BiGG, VMH, KEGG or MetaCyc, so a group may be only a fragment of its pathway.

1. Ferrypioverdine  Pputida specific  Ton dependent transport
   Ferrypyoverdine P putida KT2440 specific [extracellular space] + H+ [periplasm] -> Ferrypyoverdine P putida KT2440 specific [periplasm] + H+ [cytosol]

2. Ferrypyoverdine  dissociation reduction  Pputida specific
   2 Ferrypyoverdine P putida KT2440 specific + Reduced pyrroloquinoline-quinone <-> 2 Fe2+ + 2 H+ + Pyrroloquinoline-quinone + 2 Pyoverdine P putida specific  (periplasm)

3. Pyoverdine export system
   ATP [cytosol] + H2O [cytosol] + Pyoverdine P putida specific [periplasm] -> ADP [cytosol] + H+ [cytosol] + Phosphate [cytosol] + Pyoverdine P putida specific [extracellular space]
   Genes: PROKKA_01290

4. Ferripyoverdine complex formation  P putida KT2440 specific
   Iron (Fe3+) + Pyoverdine P putida specific <-> Ferrypyoverdine P putida KT2440 specific  (extracellular space)
   Genes: none (spontaneous)

Subsystem: Iron uptake and metabolism